Gut microbiome atlas model msp_0567: Methane metabolism
Organism: Firmicutes bacterium CAG:475 (metagenomic species pangenome msp_0567)
7 reactions.
The model file names no subsystems; reactions are grouped by the subsystem or pathway that their identifiers have in BiGG, VMH, KEGG or MetaCyc, so a group may be only a fragment of its pathway.

1. ATP:D-fructose-6-phosphate 1-phosphotransferase, EC 2.7.1.11
   ATP + D-fructose-6-phosphate => ADP + D-fructose-1,6-bisphosphate  (cytosol)

2. D-Fructose-1,6-bisphosphate D-glyceraldehyde-3-phosphate-lyase, EC 4.1.2.13
   D-fructose-1,6-bisphosphate <=> Glycerone-phosphate + Glyceraldehyde3-phosphate  (cytosol)

3. Hydrogen:(acceptor) oxidoreductase, EC 1.12.98.1
   Coenzyme F420 + H2 => Reduced coenzyme F420  (cytosol)

4. rxn07849, EC 1.2.99.5
   H2O + Formylmethanofuran <=> Formate + Methanofuran  (cytosol)

5. Formate:NADP+ oxidoreductase, EC 1.2.1.43
   NADP + Formate => NADPH + CO2  (cytosol)

6. rxn11858, EC 4.1.3.-
   H2O + Acetyl-CoA + 2-Oxoadipate => CoA + H+ + (R)-(homo)2citrate  (cytosol)

7. rxn11859, EC 4.1.3.-
   H2O + Acetyl-CoA + 2-Oxopimelate => CoA + H+ + (R)-(homo)3citrate  (cytosol)